alpha-Linolenic acid metabolism in Escherichia coli (strain B / BL21-DE3)
Subsystem of Path2Models BMID000000142235, a genome-scale metabolic model of Escherichia coli (strain B / BL21-DE3). It holds 8 reactions and 4 genes.
The model assigns no subsystems; reactions are grouped by the KEGG pathway of their KEGG reaction, so a group may be only a fragment of its pathway. Arrows are two-way because the pipeline did not curate directions.

- CoA + OPC4-3-ketoacyl-CoA <-> acetyl-CoA(4-) + jasmonoyl-CoA in the intracellular. R07899 (EC 2.3.1.16), encoded by B21_02227 or MetaCyc_GIYE_3767_MONOMER.
- CoA + OPC6-3-ketoacyl-CoA <-> acetyl-CoA(4-) + OPC4-CoA in the intracellular. R07895 (EC 2.3.1.16), encoded by B21_02227 or MetaCyc_GIYE_3767_MONOMER.
- CoA + OPC8-3-ketoacyl-CoA <-> acetyl-CoA(4-) + OPC6-CoA in the intracellular. R07891 (EC 2.3.1.16), encoded by B21_02227 or MetaCyc_GIYE_3767_MONOMER.
- alpha-linolenate + 1-acylglycerophosphocholine <-> a 1,2-diacyl-sn-glycero-3-phosphocholine + H2O in the intracellular. R07859 (EC 3.1.1.4), encoded by B21_03649.
- 2-acylglycerophosphocholine + alpha-linolenate <-> a 1,2-diacyl-sn-glycero-3-phosphocholine + H2O in the intracellular. R07860 (EC 3.1.1.32), encoded by B21_03649.
- H2O + OPC4-trans-2-enoyl-CoA <-> OPC4-3-hydroxyacyl-CoA in the intracellular. R07897 (EC 4.2.1.17, 4.2.1.74), encoded by MetaCyc_GIYE_3768_MONOMER.
- H2O + OPC6-trans-2-enoyl-CoA <-> OPC6-3-hydroxyacyl-CoA in the intracellular. R07893 (EC 4.2.1.17, 4.2.1.74), encoded by MetaCyc_GIYE_3768_MONOMER.
- H2O + OPC8-trans-2-enoyl-CoA <-> OPC8-3-hydroxyacyl-CoA in the intracellular. R07889 (EC 4.2.1.17, 4.2.1.74), encoded by MetaCyc_GIYE_3768_MONOMER.